One subsystem of allOutput (diCenzo-GC/S_meliloti_pSymA_swapping), a genome-scale metabolic model of an organism or community that the file does not name: 44 reactions and 32 genes.
The model file names no subsystems; reactions are grouped by the subsystem or pathway that their identifiers have in BiGG, VMH, KEGG or MetaCyc, so a group may be only a fragment of its pathway.

1. S-Adenosyl-L-methionine:1-precorrin-6Y C5,15-methyltransferase, EC 2.1.1.132
   2 S-Adenosyl-L-methionine + Precorrin 6B <=> 2 H+ + CO2 + 2 S-Adenosyl-homocysteine + Precorrin 8  (cytosol)
   Genes: Annotated_BL225C.CDS.2965 or Annotated_BL225C.CDS.2965

2. S-Adenosyl-L-methionine:precorrin-3B C17-methyltransferase, EC 2.1.1.131
   S-Adenosyl-L-methionine + Precorrin 3B <=> 2 H+ + S-Adenosyl-homocysteine + Precorrin 4  (cytosol)
   Genes: Annotated_BL225C.CDS.8892 or Annotated_BL225C.CDS.9883

3. precorrin-3B C17-methyltransferase, EC 2.1.1.131
   S-Adenosyl-L-methionine + Cobalt-precorrin 3 <=> H+ + S-Adenosyl-homocysteine + Cobalt-precorrin 4  (cytosol)
   Genes: Annotated_BL225C.CDS.8892 or Annotated_BL225C.CDS.9883

4. rxn07588, EC 2.1.1.-, 2.1.1.132
   S-Adenosyl-L-methionine + Cobalt-precorrin 6B <=> H+ + S-Adenosyl-homocysteine + Cobalt-precorrin 7  (cytosol)
   Genes: Annotated_BL225C.CDS.2965

5. rxn07589, EC 2.1.1.196
   S-Adenosyl-L-methionine + Cobalt-precorrin 7 <=> CO2 + S-Adenosyl-homocysteine + Cobalt-precorrin 8  (cytosol)
   Genes: Annotated_BL225C.CDS.2965

6. S-Adenosyl-L-methionine:uroporphyrin-III C-methyltransferase, EC 2.1.1.107
   2 S-Adenosyl-L-methionine + UroporphyrinogenIII <=> 2 H+ + 2 S-Adenosyl-homocysteine + Precorrin 2  (cytosol)
   Genes: Annotated_BL225C.CDS.8241 or Annotated_BL225C.CDS.5575 or Annotated_BL225C.CDS.8891

7. S-Adenosyl-L-methionine:precorrin-4 C20-methyltransferase, EC 2.1.1.130
   H+ + S-Adenosyl-L-methionine + Precorrin 2 <=> S-Adenosyl-homocysteine + Precorrin 3A  (cytosol)
   Genes: Annotated_BL225C.CDS.9884

8. S-adenosyl-L-methionine:precorrin-4 C11 methyltransferase, EC 2.1.1.133
   S-Adenosyl-L-methionine + Precorrin 4 <=> H+ + S-Adenosyl-homocysteine + Precorrin 5  (cytosol)
   Genes: Annotated_BL225C.CDS.9880

9. Precorrin 5 <=> Precorrin 6X, EC 2.1.1.152
   H2O + S-Adenosyl-L-methionine + Precorrin 5 <=> 2 H+ + Acetate + S-Adenosyl-homocysteine + Precorrin 6A  (cytosol)
   Genes: Annotated_BL225C.CDS.9887

10. cobalt-precorrin-4 methyltransferase, EC 2.1.1.133
   S-Adenosyl-L-methionine + Cobalt-precorrin 4 <=> S-Adenosyl-homocysteine + Cobalt-precorrin 5  (cytosol)
   Genes: Annotated_BL225C.CDS.9880

11. rxn07586, EC 3.7.1.12
   H2O + Cobalt-precorrin 5 <=> H+ + Acetaldehyde + Cobalt-precorrin 5B  (cytosol)
   Genes: Annotated_BL225C.CDS.8892

12. precorrin-6Y:NADP+ oxidoreductase, EC 1.3.1.54
   NADP + Precorrin 6B <=> NADPH + H+ + Precorrin 6A  (cytosol)
   Genes: Annotated_BL225C.CDS.9882

13. S-Adenosyl-L-methionine:uroporphyrin-III C-methyltransferase, EC 1.3.1.76
   NAD + Precorrin 2 <=> NADH + H+ + Sirohydrochlorin  (cytosol)
   Genes: (Annotated_BL225C.CDS.8241 or Annotated_BL225C.CDS.5575 or Annotated_BL225C.CDS.8891) or (Annotated_BL225C.CDS.8241 or Annotated_BL225C.CDS.5575)

14. S-Adenosyl-L-methionine:uroporphyrin-III C-methyltransferase, EC 4.99.1.4
   2 H+ + Siroheme <=> Fe2+ + Sirohydrochlorin  (cytosol)
   Genes: Annotated_BL225C.CDS.8241 or Annotated_BL225C.CDS.5575

15. Protoporphyrin ferro-lyase, EC 4.99.1.1
   Fe2+ + Protoporphyrin <=> 2 H+ + Heme  (cytosol)
   Genes: Annotated_BL225C.CDS.9767

16. Heme O synthase, EC 2.5.1.-
   H2O + Farnesyldiphosphate + Heme <=> PPi + hemeO  (cytosol)
   Genes: Annotated_BL225C.CDS.566

17. precorrin-8X methylmutase, EC 5.4.1.2, 5.4.99.60
   Cobalt-precorrin 8 <=> Cobyrinate  (cytosol)
   Genes: Annotated_BL225C.CDS.9885

18. rxn06979, EC 6.3.5.11
   2 H2O + 2 ATP + 2 L-Glutamine + Cobyrinate <=> 2 H+ + 2 Phosphate + 2 ADP + 2 L-Glutamate + Cob(II)yrinate diamide  (cytosol)
   Genes: Annotated_BL225C.CDS.8890

19. adenosylcobyric acid synthase (glutamine-hydrolysing), EC 6.3.5.10
   4 H2O + 4 ATP + 4 L-Glutamine + Adenosyl cobyrinate diamide <=> 4 H+ + 4 Phosphate + 4 ADP + 4 L-Glutamate + Adenosylcobyric acid  (cytosol)
   Genes: Annotated_BL225C.CDS.8909

20. adenosylcobyric acid:(R)-1-aminopropan-2-yl phosphate ligase, EC 6.3.1.10
   ATP + Adenosylcobyric acid + (R)-1-Aminopropan-2-yl phosphate <=> 2 H+ + Phosphate + ADP + Adenosyl cobinamide phosphate  (cytosol)
   Genes: Annotated_BL225C.CDS.8888

21. Adenosyl cobinamide kinase, EC 2.7.1.156
   ATP + Adenosyl cobinamide <=> H+ + ADP + Adenosyl cobinamide phosphate  (cytosol)
   Genes: Annotated_BL225C.CDS.8905

22. Adenosyl cobinamide phosphate guanyltransferase, EC 2.7.7.62
   H+ + Adenosyl cobinamide phosphate + GTP <=> PPi + Adenosylcobinamide-GDP  (cytosol)
   Genes: Annotated_BL225C.CDS.8905

23. Adenosylcobalamin 5'-phosphate synthase, EC 2.7.8.26
   alpha-Ribazole + Adenosylcobinamide-GDP <=> Calomide + GMP  (cytosol)
   Genes: Annotated_BL225C.CDS.8769

24. cob(I)alamin adenosyltransferase, EC 2.5.1.17
   ATP + Cbl <=> Calomide + Triphosphate  (cytosol)
   Genes: Annotated_BL225C.CDS.8902 or Annotated_BL225C.CDS.9604

25. ATP:cob(I)yrinic acid-a,c-diamide Cobeta-adenosyltransferase, EC 2.5.1.17
   ATP + Cob(I)yrinate diamide <=> Triphosphate + Adenosyl cobyrinate diamide  (cytosol)
   Genes: Annotated_BL225C.CDS.8902 or Annotated_BL225C.CDS.9604

26. ATP:cobinamide Cobeta-adenosyltransferase, EC 2.5.1.17
   ATP + Cobinamide <=> Triphosphate + Adenosyl cobinamide  (cytosol)
   Genes: Annotated_BL225C.CDS.8902 or Annotated_BL225C.CDS.9604

27. adenosylcobyric acid:(R)-1-aminopropan-2-ol ligase (ADP-forming), EC 6.3.1.10
   ATP + Adenosylcobyric acid + 1-Aminopropan-2-ol <=> H+ + Phosphate + ADP + Adenosyl cobinamide  (cytosol)
   Genes: Annotated_BL225C.CDS.8888

28. rxn04413, EC 2.7.1.156
   Adenosyl cobinamide + GTP <=> H+ + GDP + Adenosyl cobinamide phosphate  (cytosol)
   Genes: Annotated_BL225C.CDS.8905

29. cobaltochelatase, EC 6.6.1.2
   Co2+ + H2O + ATP + Hydrogenobyrinate diamide <=> 2 H+ + Phosphate + ADP + Cob(II)yrinate diamide  (cytosol)
   Genes: Annotated_BL225C.CDS.9635 or Annotated_BL225C.CDS.9636

30. cob(II)yrinic acid-a,c-diamide:FMN oxidoreductase, EC 1.16.8.1
   2 Cob(II)yrinate diamide + FMNH2 <=> 2 H+ + FMN + 2 Cob(I)yrinate diamide  (cytosol)
   Genes: Annotated_BL225C.CDS.8727

31. Precorrin 8X 11,12-methylmutase, EC 5.4.1.2, 5.4.99.61
   H+ + Precorrin 8 <=> Hydrogenobyrinate  (cytosol)
   Genes: Annotated_BL225C.CDS.9885

32. precorrin-6A reductase, EC 1.3.1.54
   NADPH + H+ + Cobalt-precorrin 6 <=> NADP + Cobalt-precorrin 6B  (cytosol)
   Genes: Annotated_BL225C.CDS.9882

33. L-Glutamyl-tRNA(Glu) synthetase, EC 6.1.1.17, 6.1.1.24
   tRNA-Glu + H+ + ATP + L-Glutamine => PPi + AMP + L-Glutamyl-tRNA-Glu  (cytosol)
   Genes: Annotated_BL225C.CDS.9865

34. 5-Aminolevulinate hydro-lyase(adding 5-aminolevulinate and, EC 4.2.1.24
   2 5-Aminolevulinate => 2 H2O + H+ + Porphobilinogen  (cytosol)
   Genes: Annotated_BL225C.CDS.894

35. Porphobilinogen ammonia-lyase (polymerizing), EC 2.5.1.61, 4.3.1.8
   H2O + 4 Porphobilinogen => 4 NH3 + Hydroxymethylbilane  (cytosol)
   Genes: Annotated_BL225C.CDS.10040

36. Hydroxymethylbilane hydro-lyase(cyclizing), EC 4.2.1.75
   Hydroxymethylbilane <=> H2O + UroporphyrinogenIII  (cytosol)
   Genes: Annotated_BL225C.CDS.10041

37. Uroporphyrinogen-III carboxy-lyase, EC 4.1.1.37
   4 H+ + UroporphyrinogenIII <=> 4 CO2 + CoproporphyrinogenIII  (cytosol)
   Genes: Annotated_BL225C.CDS.10242

38. Coproporphyrinogen:oxygen oxidoreductase(decarboxylating), EC 1.3.3.3
   2 H+ + O2 + CoproporphyrinogenIII <=> 2 H2O + 2 CO2 + ProtoporphyrinogenIX  (cytosol)
   Genes: Annotated_BL225C.CDS.1691

39. Protoporphyrinogen-IX:oxygen oxidoreductase, EC 1.3.3.4
   3 O2 + 2 ProtoporphyrinogenIX => 6 H2O + 2 Protoporphyrin  (cytosol)
   Genes: unknown gene

40. coproporphyrinogen-III:S-adenosyl-L-methionine, EC 1.3.98.3, 1.3.99.22
   2 S-Adenosyl-L-methionine + CoproporphyrinogenIII <=> 2 CO2 + ProtoporphyrinogenIX + 2 L-Methionine + 2 5'-Deoxyadenosine  (cytosol)
   Genes: Annotated_BL225C.CDS.11700

41. Nicotinate-nucleotide:dimethylbenzimidazole, EC 2.4.2.21
   Dimethylbenzimidazole + Nicotinate ribonucleotide <=> H+ + alpha-Ribazole 5'-phosphate + Niacin  (cytosol)
   Genes: Annotated_BL225C.CDS.8768

42. alpha-ribazole 5-phosphate phosphatase, EC 3.1.3.73
   H2O + alpha-Ribazole 5'-phosphate => H+ + Phosphate + alpha-Ribazole  (cytosol)
   Genes: unknown gene

43. Uroporphyrinogen I carboxy-lyase, EC 4.1.1.37
   4 H+ + UroporphyrinogenI <=> 4 CO2 + CoproporphyrinogenI  (cytosol)
   Genes: Annotated_BL225C.CDS.10242

44. L-threonine-O-3-phosphate carboxy-lyase, EC 4.1.1.81
   H+ + L-Threonine phosphate => CO2 + (R)-1-Aminopropan-2-yl phosphate  (cytosol)
   Genes: Annotated_BL225C.CDS.8889

Genes: Annotated_BL225C.CDS.2965, Annotated_BL225C.CDS.9882, Annotated_BL225C.CDS.8892, Annotated_BL225C.CDS.9883, Annotated_BL225C.CDS.8769, Annotated_BL225C.CDS.8909, Annotated_BL225C.CDS.8888, Annotated_BL225C.CDS.9865, Annotated_BL225C.CDS.8890, Annotated_BL225C.CDS.894, Annotated_BL225C.CDS.10040, Annotated_BL225C.CDS.9767, Annotated_BL225C.CDS.8241, Annotated_BL225C.CDS.5575, Annotated_BL225C.CDS.10041, Annotated_BL225C.CDS.8891, Annotated_BL225C.CDS.10242, Annotated_BL225C.CDS.1691, Annotated_BL225C.CDS.9884, Annotated_BL225C.CDS.8768, Annotated_BL225C.CDS.9885, Annotated_BL225C.CDS.9880, Annotated_BL225C.CDS.9887, Annotated_BL225C.CDS.8902, Annotated_BL225C.CDS.9604, Annotated_BL225C.CDS.8905, Annotated_BL225C.CDS.8889, Annotated_BL225C.CDS.11700, Annotated_BL225C.CDS.566, Annotated_BL225C.CDS.9635, Annotated_BL225C.CDS.9636, Annotated_BL225C.CDS.8727

Subsystem: Porphyrin and chlorophyll metabolism